Rhodosporidium toruloides-GEM_v1.3.0 (ranaabarghout/kinGEMs): Folate biosynthesis
Organism: Rhodotorula toruloides NP11
12 reactions and 8 genes.
The model file names no subsystems; reactions are grouped by the subsystem or pathway that their identifiers have in BiGG, VMH, KEGG or MetaCyc, so a group may be only a fragment of its pathway.

1. 4-amino-4-deoxychorismate synthase (r_0066), EC 2.6.1.85
   chorismate + L-glutamine => 4-amino-4-deoxychorismate + L-glutamate  (cytoplasm)
   Genes: RHTO_01811
   Note: Included by getModelFromHomology

2. dihydrofolate synthase (r_0346), EC 6.3.2.12
   7,8-dihydropteroate + ATP + L-glutamate => ADP + dihydrofolic acid + H+ + phosphate  (cytoplasm)
   Genes: RHTO_03440
   Note: Included by getModelFromHomology

3. dihydrofolate reductase (r_0344), EC 1.5.1.3
   dihydrofolic acid + H+ + NADPH => NADP(+) + THF  (cytoplasm)
   Genes: RHTO_02268
   Note: Included by getModelFromHomology

4. tetrahydrofolate:L-glutamate gamma-ligase (ADP-forming) (r_1031), EC 6.3.2.17
   ATP + L-glutamate + THF => 5,6,7,8-tetrahydrofolyl-L-glutamic acid + ADP + H+ + phosphate  (cytoplasm)
   Genes: RHTO_03440 or RHTO_05405
   Note: Included by getModelFromHomology

5. dihydrofolate reductase (r_0345), EC 1.5.1.3
   dihydrofolic acid + H+ + NADPH => NADP(+) + THF  (mitochondrion)
   Genes: RHTO_02268
   Note: Included by getModelFromHomology

6. dihydroneopterin aldolase (r_0347), EC 2.5.1.15, 2.7.6.3, 4.1.2.25
   7,8-dihydroneopterin => 2-amino-6-(hydroxymethyl)-7,8-dihydropteridin-4-ol + glycolaldehyde  (mitochondrion)
   Genes: RHTO_00942
   Note: Included by getModelFromHomology

7. 2-amino-4-hydroxy-6-hydroxymethyldihydropteridine diphosphokinase (r_0017), EC 2.5.1.15, 2.7.6.3, 4.1.2.25
   2-amino-6-(hydroxymethyl)-7,8-dihydropteridin-4-ol + ATP => (2-amino-4-hydroxy-7,8-dihydropteridin-6-yl)methyl trihydrogen diphosphate + AMP + H+  (mitochondrion)
   Genes: RHTO_00942
   Note: Included by getModelFromHomology

8. dihydropteroate synthase (r_0351), EC 2.5.1.15, 2.7.6.3, 4.1.2.25
   (2-amino-4-hydroxy-7,8-dihydropteridin-6-yl)methyl trihydrogen diphosphate + 4-aminobenzoate => 7,8-dihydropteroate + diphosphate  (mitochondrion)
   Genes: RHTO_00942
   Note: Included by getModelFromHomology

9. dihydropteroate synthase (r_0350), EC 2.5.1.15, 2.7.6.3, 4.1.2.25
   2-amino-6-(hydroxymethyl)-7,8-dihydropteridin-4-ol + 4-aminobenzoate => 7,8-dihydropteroate + H2O  (mitochondrion)
   Genes: RHTO_00942
   Note: Included by getModelFromHomology

10. GTP cyclohydrolase I (r_0524), EC 3.5.4.16
   GTP + H2O => 7,8-dihydroneopterin 3'-triphosphate + formate + H+  (cytoplasm)
   Genes: RHTO_06809
   Note: Included by getModelFromHomology

11. alkaline phosphatase (dihydroneopterin) (r_0188), EC 3.1.3.1, 3.1.3.54, 3.1.7.6
   7,8-dihydroneopterin 3'-triphosphate + 3 H2O => 7,8-dihydroneopterin + 2 H+ + 3 phosphate  (cytoplasm)
   Genes: RHTO_04438
   Note: Included by getModelFromHomology

12. GTP cyclohydrolase II (r_0525), EC 3.5.4.25
   GTP + 3 H2O => 2,5-diamino-4-hydroxy-6-(5-phosphoribosylamino)pyrimidine + diphosphate + formate + 2 H+  (cytoplasm)
   Genes: RHTO_04953
   Note: Included by getModelFromHomology

Genes: RHTO_00942, RHTO_01811, RHTO_04438, RHTO_02268, RHTO_03440, RHTO_06809, RHTO_04953, RHTO_05405